flavin biosynthesis II (archaea) in Veillonella parvula DSM 2008
Subsystem of Generated by homology with MetaCyc database (JunGeng/Microbiota-D3), a genome-scale metabolic model of Veillonella parvula DSM 2008. It holds 4 reactions and 4 genes.

- ATP + FMN + H+ => FAD + diphosphate in the system. FAD synthetase;FMN adenylyltransferase (EC 2.7.7.2), encoded by CKV63_RS04020 [WP_012864263.1].
- D-ribulose 5-phosphate => 1-deoxy-L-glycero-tetrulose 4-phosphate + formate + H+ in the system. 3,4-dihydroxy-2-butanone-4-phosphate synthase;3,4-dihydroxy-2-butanone 4-phosphate synthase;3,4 dihydroxy-2-butanone-4-phosphate synthase (EC 4.1.99.12), encoded by CKV63_RS04850 [WP_012864387.1].
- 5-amino-6-(D-ribitylamino)uracil + 1-deoxy-L-glycero-tetrulose 4-phosphate => 6,7-dimethyl-8-(1-D-ribityl)lumazine + H+ + phosphate + 2 H2O in the system. 6,7-dimethyl-8-ribityllumazine synthase (EC 2.5.1.78), encoded by ribH [WP_012864386.1].
- 2 6,7-dimethyl-8-(1-D-ribityl)lumazine + H+ => 5-amino-6-(D-ribitylamino)uracil + riboflavin in the system. riboflavine synthetase;riboflavin synthase;riboflaving synthase (EC 2.5.1.9), encoded by CKV63_RS04855 [WP_012864388.1].

Genes: CKV63_RS04020, CKV63_RS04850, CKV63_RS04855, ribH